A KEGG organism pathway
Organism: Leptonychotes weddellii (Weddell seal) (Eukaryotes > Animals > Mammals > Carnivora) (part 3 of 13)
Genes are placed on KEGG's reference pathway by orthology. The organism may not use every step.

Reaction sequence 19
3) 17alpha-Hydroxyprogesterone <=> 5alpha-Pregnan-17alpha-ol-3,20-dione. 5alpha-Pregnan-17alpha-ol-3,20-dione + NADP+ <=> 17alpha-Hydroxyprogesterone + NADPH + H+ (R13215, EC 1.3.1.22). Catalysed by 3-oxo-5-alpha-steroid 4-dehydrogenase 1: SRD5A1 (102730341).
4) 5alpha-Pregnan-17alpha-ol-3,20-dione <=> 5alpha-Pregnane-3alpha,17alpha-diol-20-one. 5alpha-Pregnan-17alpha-ol-3,20-dione + NADH + H+ <=> 5alpha-Pregnane-3alpha,17alpha-diol-20-one + NAD+ (R13216, EC 1.1.1.239). Catalysed by 17beta-estradiol 17-dehydrogenase / all-trans-retinol dehydrogenase (NAD+) / 3alpha(17beta)-hydroxysteroid dehydrogenase (NAD+): HSD17B6 (102743313).
5) 5alpha-Pregnane-3alpha,17alpha-diol-20-one <=> Androsterone. 5alpha-Pregnane-3alpha,17alpha-diol-20-one + [Reduced NADPH---hemoprotein reductase] + Oxygen <=> Androsterone + Acetate + [Oxidized NADPH---hemoprotein reductase] + H2O (R13218, EC 1.14.14.32). Catalysed by steroid 17alpha-monooxygenase / 17alpha-hydroxyprogesterone deacetylase: CYP17A1.
6) Androsterone <=> Androstan-3alpha,17beta-diol. Androstan-3alpha,17beta-diol + NAD+ <=> Androsterone + NADH + H+ (R13039, EC 1.1.1.51, 1.1.1.-). Catalysed by aldo-keto reductase family 1 member C3: 102748666, 102748964; hydroxysteroid 17beta dehydrogenase 11: 102744364. Alternatively: Androsterone + NADPH + H+ <=> Androstan-3alpha,17beta-diol + NADP+ (R13219, EC 1.1.1.51, 1.1.1.64). Catalysed by aldo-keto reductase family 1 member C3: 102748666, 102748964; testosterone 17beta-dehydrogenase (NADP+): HSD17B3 (102747041).
7) Androstan-3alpha,17beta-diol <=> Dihydrotestosterone. Androstan-3alpha,17beta-diol + NAD+ <=> Dihydrotestosterone + NADH + H+ (R04330, EC 1.1.1.239, 1.1.1.-). Catalysed by 17beta-estradiol 17-dehydrogenase / all-trans-retinol dehydrogenase (NAD+) / 3alpha(17beta)-hydroxysteroid dehydrogenase (NAD+): HSD17B6; 11-cis-retinol dehydrogenase / 3alpha-hydroxysteroid dehydrogenase: RDH5 (102728379); retinol dehydrogenase / 3alpha-hydroxysteroid dehydrogenase: DHRS9 (102735966).

Reaction sequence 20 (genes listed for only part of it)
1) 4-Hydroxybenzoate + all-trans-Polyprenyl diphosphate <=> 4-Hydroxy-3-polyprenylbenzoate. all-trans-Polyprenyl diphosphate + 4-Hydroxybenzoate <=> 4-Hydroxy-3-polyprenylbenzoate + Diphosphate (R05000, EC 2.5.1.39). Catalysed by 4-hydroxybenzoate polyprenyltransferase: COQ2 (102743654).
2) 4-Hydroxy-3-polyprenylbenzoate <=> 3,4-Dihydroxy-5-polyprenylbenzoate. 4-Hydroxy-3-polyprenylbenzoate + 2 Reduced [2Fe-2S] ferredoxin + Oxygen + 2 H+ <=> 3,4-Dihydroxy-5-polyprenylbenzoate + 2 Oxidized [2Fe-2S] ferredoxin + H2O (R08770, EC 1.14.15.45). Catalysed by 4-hydroxy-3-polyprenylbenzoate 5-hydroxylase / 2-methoxy-6-polyprenylphenol 4-hydroxylase: COQ6 (102733938).
3) 3,4-Dihydroxy-5-polyprenylbenzoate <=> 3-Methoxy-4-hydroxy-5-polyprenylbenzoate. 3,4-Dihydroxy-5-polyprenylbenzoate + S-Adenosyl-L-methionine <=> 3-Methoxy-4-hydroxy-5-polyprenylbenzoate + S-Adenosyl-L-homocysteine (R08771, EC 2.1.1.114). Catalysed by polyprenyldihydroxybenzoate methyltransferase / 3-demethylubiquinol 3-O-methyltransferase: COQ3 (102747835).
4) 3-Methoxy-4-hydroxy-5-polyprenylbenzoate <=> 2-Polyprenyl-6-methoxyphenol. 3-Methoxy-4-hydroxy-5-polyprenylbenzoate <=> 2-Polyprenyl-6-methoxyphenol + CO2 (R08772, EC 4.1.1.130). Catalysed by 4-hydroxy-3-methoxy-5-polyprenylbenzoate decarboxylase: COQ4 (102748023).
5) 2-Polyprenyl-6-methoxyphenol <=> 2-Methoxy-6-all-trans-polyprenyl-1,4-benzoquinol. 2-Polyprenyl-6-methoxyphenol + 2 Reduced [2Fe-2S] ferredoxin + Oxygen + 2 H+ <=> 2-Methoxy-6-all-trans-polyprenyl-1,4-benzoquinol + 2 Oxidized [2Fe-2S] ferredoxin + H2O (R13426, EC 1.14.15.46). Catalysed by 4-hydroxy-3-polyprenylbenzoate 5-hydroxylase / 2-methoxy-6-polyprenylphenol 4-hydroxylase: COQ6.
6) 2-Methoxy-6-all-trans-polyprenyl-1,4-benzoquinol <=> 5-Methoxy-2-methyl-3-(all-trans-polyprenyl)benzene-1,4-diol. S-Adenosyl-L-methionine + 2-Methoxy-6-all-trans-polyprenyl-1,4-benzoquinol <=> S-Adenosyl-L-homocysteine + 5-Methoxy-2-methyl-3-(all-trans-polyprenyl)benzene-1,4-diol (R09737, EC 2.1.1.201). Catalysed by 2-methoxy-6-polyprenyl-1,4-benzoquinol methylase: COQ5 (102727950).
7) 5-Methoxy-2-methyl-3-(all-trans-polyprenyl)benzene-1,4-diol => 2-Polyprenyl-3-methyl-6-methoxy-1,4-benzoquinone. Reaction R13456. No gene is listed for this step.
8) 2-Polyprenyl-3-methyl-6-methoxy-1,4-benzoquinone <=> 2-Polyprenyl-3-methyl-5-hydroxy-6-methoxy-1,4-benzoquinone. 2-Polyprenyl-3-methyl-6-methoxy-1,4-benzoquinone + NADH + Oxygen <=> 2-Polyprenyl-3-methyl-5-hydroxy-6-methoxy-1,4-benzoquinone + NAD+ + H2O (R13408, EC 1.14.13.253). Catalysed by 3-demethoxyubiquinone 3-hydroxylase (NADH): COQ7 (102751062).
9) 2-Polyprenyl-3-methyl-5-hydroxy-6-methoxy-1,4-benzoquinone <=> Ubiquinone. 2-Polyprenyl-3-methyl-5-hydroxy-6-methoxy-1,4-benzoquinone + S-Adenosyl-L-methionine <=> Ubiquinone + S-Adenosyl-L-homocysteine (R08781, EC 2.1.1.64). Catalysed by polyprenyldihydroxybenzoate methyltransferase / 3-demethylubiquinol 3-O-methyltransferase: COQ3.

Reaction sequence 21
1) D-Glucose 1-phosphate <=> UDP-glucose. UTP + D-Glucose 1-phosphate <=> Diphosphate + UDP-glucose (R00289, EC 2.7.7.9). Catalysed by UTP--glucose-1-phosphate uridylyltransferase: UGP2 (102746707).
2) UDP-glucose <=> UDP-glucuronate. Reaction R00286 (UGDH), as in step 1 of reaction sequence 14.
3) UDP-glucuronate <=> beta-D-Glucuronoside. Reaction R01383 (UGT2B4, UGT2A2, 102728008, 102743236, 102743548), as in step 2 of reaction sequence 14.
4) beta-D-Glucuronoside <=> D-Glucuronate. Reaction R01478 (GUSB, KL), as in step 3 of reaction sequence 14.
5) D-Glucuronate <=> L-Gulonate. Reaction R01481 (AKR1A1), as in step 4 of reaction sequence 14.
6) L-Gulonate <=> L-Gulono-1,4-lactone. L-Gulono-1,4-lactone + H2O <=> L-Gulonate (R02933, EC 3.1.1.17). Catalysed by gluconolactonase: RGN (102732457).
7) L-Gulono-1,4-lactone => Ascorbate. L-Gulono-1,4-lactone + Oxygen <=> L-xylo-Hexulonolactone + Hydrogen peroxide (R03184, EC 1.1.3.8). Catalysed by L-gulonolactone oxidase: 102746402. Then: Ascorbate <=> L-xylo-Hexulonolactone (R00647). Non-enzymatic. Alternatively: L-Gulono-1,4-lactone + Oxygen <=> Ascorbate + Hydrogen peroxide (R10053, EC 1.1.3.8). Catalysed by L-gulonolactone oxidase: 102746402.

Reaction sequence 22
1) Acetyl-CoA <=> Acetoacetyl-CoA. Reaction R00238 (ACAT1, ACAT2, ACAA2, HADHB, ACAA1), as in step 28 of reaction sequence 2.
2) Acetoacetyl-CoA + Acetyl-CoA <=> (S)-3-Hydroxy-3-methylglutaryl-CoA. (S)-3-Hydroxy-3-methylglutaryl-CoA + CoA <=> Acetyl-CoA + H2O + Acetoacetyl-CoA (R01978, EC 2.3.3.10). Catalysed by hydroxymethylglutaryl-CoA synthase: HMGCS1 (102729629), HMGCS2 (102731461).
3) (S)-3-Hydroxy-3-methylglutaryl-CoA <=> (R)-Mevalonate. (R)-Mevalonate + CoA + 2 NADP+ <=> (S)-3-Hydroxy-3-methylglutaryl-CoA + 2 NADPH + 2 H+ (R02082, EC 1.1.1.34). Catalysed by hydroxymethylglutaryl-CoA reductase (NADPH): HMGCR (102725694).
4) (R)-Mevalonate <=> (R)-5-Phosphomevalonate. ATP + (R)-Mevalonate <=> ADP + (R)-5-Phosphomevalonate (R02245, EC 2.7.1.36). Catalysed by mevalonate kinase: 102736090, MVK (102744819).
5) (R)-5-Phosphomevalonate <=> (R)-5-Diphosphomevalonate. ATP + (R)-5-Phosphomevalonate <=> ADP + (R)-5-Diphosphomevalonate (R03245, EC 2.7.4.2). Catalysed by phosphomevalonate kinase: PMVK (102738854).
6) (R)-5-Diphosphomevalonate <=> Isopentenyl diphosphate. ATP + (R)-5-Diphosphomevalonate <=> ADP + Orthophosphate + Isopentenyl diphosphate + CO2 (R01121, EC 4.1.1.33). Catalysed by diphosphomevalonate decarboxylase: MVD (102749263).
7) Isopentenyl diphosphate <=> Dimethylallyl diphosphate (R01123, EC 5.3.3.2). Catalysed by isopentenyl-diphosphate Delta-isomerase: IDI1 (102732662).

Reaction sequence 23
1) Cholesterol <=> 20alpha-Hydroxycholesterol. Cholesterol + Oxygen + 2 H+ + 2 Reduced adrenal ferredoxin <=> 20alpha-Hydroxycholesterol + H2O + 2 Oxidized adrenal ferredoxin (R01454, EC 1.14.15.6). Catalysed by cholesterol monooxygenase (side-chain-cleaving): CYP11A1 (102743616).
2) 20alpha-Hydroxycholesterol <=> 20alpha,22beta-Dihydroxycholesterol. 20alpha-Hydroxycholesterol + Oxygen + 2 Reduced adrenal ferredoxin + 2 H+ <=> 20alpha,22beta-Dihydroxycholesterol + H2O + 2 Oxidized adrenal ferredoxin (R04854, EC 1.14.15.6). Catalysed by cholesterol monooxygenase (side-chain-cleaving): CYP11A1.
3) From the substrate of step 1: Cholesterol <=> 22(R)-Hydroxycholesterol. Cholesterol + Oxygen + 2 Reduced adrenal ferredoxin + 2 H+ <=> 22(R)-Hydroxycholesterol + H2O + 2 Oxidized adrenal ferredoxin (R02723, EC 1.14.15.6). Catalysed by cholesterol monooxygenase (side-chain-cleaving): CYP11A1.
4) 22(R)-Hydroxycholesterol <=> 20alpha,22beta-Dihydroxycholesterol. 22(R)-Hydroxycholesterol + Oxygen + 2 Reduced adrenal ferredoxin + 2 H+ <=> 20alpha,22beta-Dihydroxycholesterol + H2O + 2 Oxidized adrenal ferredoxin (R04855, EC 1.14.15.6). Catalysed by cholesterol monooxygenase (side-chain-cleaving): CYP11A1.
5) 20alpha,22beta-Dihydroxycholesterol <=> Pregnenolone. 20alpha,22beta-Dihydroxycholesterol + Oxygen + 2 Reduced adrenal ferredoxin + 2 H+ <=> 4-Methylpentanal + Pregnenolone + 2 H2O + 2 Oxidized adrenal ferredoxin (R03933, EC 1.14.15.6). Catalysed by cholesterol monooxygenase (side-chain-cleaving): CYP11A1.
6) Pregnenolone <=> Progesterone. Pregnenolone + NAD+ <=> Progesterone + NADH + H+ (R02216, EC 1.1.1.145, 5.3.3.1). Catalysed by 3beta-hydroxy-Delta5-steroid dehydrogenase / steroid Delta-isomerase: 102742748.

Reaction sequence 24
1) Pregnenolone <=> 17alpha-Hydroxypregnenolone. Reaction R03783 (CYP17A1), as in step 1 of reaction sequence 19.
2) 17alpha-Hydroxypregnenolone <=> Dehydroepiandrosterone. 17alpha-Hydroxypregnenolone + [Reduced NADPH---hemoprotein reductase] + Oxygen <=> Dehydroepiandrosterone + Acetate + [Oxidized NADPH---hemoprotein reductase] + H2O (R08517, EC 1.14.14.32). Catalysed by steroid 17alpha-monooxygenase / 17alpha-hydroxyprogesterone deacetylase: CYP17A1.
3) Dehydroepiandrosterone <=> Androstenedione. Dehydroepiandrosterone + NAD+ <=> Androstenedione + NADH + H+ (R01837, EC 1.1.1.145, 5.3.3.1). Catalysed by 3beta-hydroxy-Delta5-steroid dehydrogenase / steroid Delta-isomerase: 102742748.
4) Androstenedione <=> 19-Hydroxyandrost-4-ene-3,17-dione. Androstenedione + [Reduced NADPH---hemoprotein reductase] + Oxygen <=> 19-Hydroxyandrost-4-ene-3,17-dione + [Oxidized NADPH---hemoprotein reductase] + H2O (R01840, EC 1.14.14.14). Catalysed by aromatase: CYP19A1 (102731614).
5) 19-Hydroxyandrost-4-ene-3,17-dione <=> 19-Oxoandrost-4-ene-3,17-dione. 19-Hydroxyandrost-4-ene-3,17-dione + [Reduced NADPH---hemoprotein reductase] + Oxygen <=> 19-Oxoandrost-4-ene-3,17-dione + [Oxidized NADPH---hemoprotein reductase] + 2 H2O (R04759, EC 1.14.14.14). Catalysed by aromatase: CYP19A1.
6) 19-Oxoandrost-4-ene-3,17-dione <=> Estrone. 19-Oxoandrost-4-ene-3,17-dione + Oxygen + [Reduced NADPH---hemoprotein reductase] <=> Estrone + Formate + [Oxidized NADPH---hemoprotein reductase] + H2O (R02351, EC 1.14.14.14). Catalysed by aromatase: CYP19A1.

Reaction sequence 25
1) Uracil <=> 5,6-Dihydrouracil. 5,6-Dihydrouracil + NADP+ <=> Uracil + NADPH + H+ (R00978, EC 1.3.1.2). Catalysed by dihydropyrimidine dehydrogenase (NADP+): DPYD (102728785).
2) 5,6-Dihydrouracil <=> 3-Ureidopropionate. 5,6-Dihydrouracil + H2O <=> 3-Ureidopropionate (R02269, EC 3.5.2.2). Catalysed by dihydropyrimidinase: DPYS (102740451).
3) 3-Ureidopropionate <=> beta-Alanine. 3-Ureidopropionate + H2O <=> beta-Alanine + CO2 + Ammonia (R00905, EC 3.5.1.6). Catalysed by beta-ureidopropionase: UPB1 (102745086).
4) New starting compound: Thymine <=> (R)-5,6-Dihydrothymine. (R)-5,6-Dihydrothymine + NADP+ <=> Thymine + NADPH + H+ (R01415, EC 1.3.1.2). Catalysed by dihydropyrimidine dehydrogenase (NADP+): DPYD.
5) (R)-5,6-Dihydrothymine <=> (R)-3-Ureidoisobutyrate. (R)-5,6-Dihydrothymine + H2O <=> (R)-3-Ureidoisobutyrate (R03055, EC 3.5.2.2). Catalysed by dihydropyrimidinase: DPYS.
6) (R)-3-Ureidoisobutyrate <=> (R)-3-Amino-2-methylpropanoate. (R)-3-Ureidoisobutyrate + H2O <=> (R)-3-Amino-2-methylpropanoate + CO2 + Ammonia (R04666, EC 3.5.1.6). Catalysed by beta-ureidopropionase: UPB1.

Reaction sequence 26
1) [Protein]-L-serine + UDP-N-acetyl-D-galactosamine <=> Tn antigen. UDP-N-acetyl-D-galactosamine + [Protein]-L-serine <=> UDP + Tn antigen (R05907, EC 2.4.1.41). Catalysed by polypeptide N-acetylgalactosaminyltransferase: GALNTL6 (102727284), GALNT3 (102728430), GALNT7 (102731379), GALNT11 (102733485), GALNTL5 (102733783), GALNT14 (102735261), GALNT2 (102738436), GALNT16 (102740587), GALNT8 (102740703), GALNT6 (102744372), GALNT4 (102744479), GALNT9 (102744927), GALNT18 (102746825), GALNT13 (102747162), GALNT1 (102749189), GALNT5 (102750334), GALNT12 (102750478).
2) Tn antigen <=> Thomsen-Friedenreich antigen. UDP-D-galactose + Tn antigen <=> UDP + Thomsen-Friedenreich antigen (R05908, EC 2.4.1.122). Catalysed by glycoprotein-N-acetylgalactosamine 3-beta-galactosyltransferase: C1GALT1 (102738321); C1GALT1-specific chaperone 1: C1GALT1C1 (102741729), C1GALT1C1L (115936798).
3) Thomsen-Friedenreich antigen <=> (Gal)1 (GalNAc)1 (GlcNAc)1 (Ser/Thr)1. UDP-N-acetyl-D-glucosamine + Thomsen-Friedenreich antigen <=> UDP + G00025 (R05912, EC 2.4.1.102). Catalysed by beta-1,3-galactosyl-O-glycosyl-glycoprotein beta-1,6-N-acetylglucosaminyltransferase: GCNT1 (102747766); N-acetylglucosaminyltransferase 3, mucin type: GCNT3 (102744340); beta-1,6-N-acetylglucosaminyltransferase 4: GCNT4 (115941534).
4) From the product of step 1: Tn antigen <=> (GalNAc)1 (GlcNAc)1 (Ser/Thr)1. UDP-N-acetyl-D-glucosamine + Tn antigen <=> UDP + G00028 (R05909, EC 2.4.1.147). Catalysed by acetylgalactosaminyl-O-glycosyl-glycoprotein beta-1,3-N-acetylglucosaminyltransferase: B3GNT6 (102733447).
5) (GalNAc)1 (GlcNAc)1 (Ser/Thr)1 <=> (GalNAc)1 (GlcNAc)2 (Ser/Thr)1. UDP-N-acetyl-D-glucosamine + G00028 <=> UDP + G00029 (R05915, EC 2.4.1.148). Catalysed by N-acetylglucosaminyltransferase 3, mucin type: GCNT3.
6) From the product of step 1: Tn antigen <=> (GalNAc)1 (GlcNAc)1 (Ser/Thr)1. UDP-N-acetyl-D-glucosamine + Tn antigen <=> UDP + G00031 (R05910, EC 2.4.1.102). Catalysed by beta-1,3-galactosyl-O-glycosyl-glycoprotein beta-1,6-N-acetylglucosaminyltransferase: GCNT1.

Reaction sequence 27
1) L-Tyrosine <=> 3-(4-Hydroxyphenyl)pyruvate. L-Tyrosine + 2-Oxoglutarate <=> 3-(4-Hydroxyphenyl)pyruvate + L-Glutamate (R00734, EC 2.6.1.1, 2.6.1.5). Catalysed by tyrosine aminotransferase: TAT; aspartate aminotransferase, cytoplasmic: GOT1L1 (102730161), GOT1 (102739286); aspartate aminotransferase, mitochondrial: GOT2 (102749648). Alternatively: L-Tyrosine + H2O + Oxygen <=> 3-(4-Hydroxyphenyl)pyruvate + Ammonia + Hydrogen peroxide (R00729, EC 1.4.3.2). Catalysed by L-amino-acid oxidase: 102726268, 102739706.
2) 3-(4-Hydroxyphenyl)pyruvate <=> Homogentisate. 3-(4-Hydroxyphenyl)pyruvate + Oxygen <=> Homogentisate + CO2 (R02521, EC 1.13.11.27). Catalysed by 4-hydroxyphenylpyruvate dioxygenase: HPD (102744066).
3) Homogentisate <=> 4-Maleylacetoacetate. Homogentisate + Oxygen <=> 4-Maleylacetoacetate (R02519, EC 1.13.11.5). Catalysed by homogentisate 1,2-dioxygenase: HGD (102750426).
4) 4-Maleylacetoacetate <=> 4-Fumarylacetoacetate (R03181, EC 5.2.1.2). Catalysed by maleylacetoacetate isomerase: GSTZ1 (102744921).
5) 4-Fumarylacetoacetate <=> Acetoacetate + Fumarate. Acetoacetate + Fumarate <=> 4-Fumarylacetoacetate + H2O (R01364, EC 3.7.1.2). Catalysed by fumarylacetoacetase: FAH (102727425).

Reaction sequence 28
1) GTP <=> Formamidopyrimidine nucleoside triphosphate. GTP + H2O <=> Formamidopyrimidine nucleoside triphosphate (R00428, EC 3.5.4.16). Catalysed by GTP cyclohydrolase IA: GCH1 (102736676).
2) Formamidopyrimidine nucleoside triphosphate <=> 2,5-Diaminopyrimidine nucleoside triphosphate. Formamidopyrimidine nucleoside triphosphate + H2O <=> 2,5-Diaminopyrimidine nucleoside triphosphate + Formate (R05046, EC 3.5.4.16). Catalysed by GTP cyclohydrolase IA: GCH1.
3) 2,5-Diaminopyrimidine nucleoside triphosphate <=> 2,5-Diamino-6-(5'-triphosphoryl-3',4'-trihydroxy-2'-oxopentyl)-amino-4-oxopyrimidine (R05048, EC 3.5.4.16). Catalysed by GTP cyclohydrolase IA: GCH1.
4) 2,5-Diamino-6-(5'-triphosphoryl-3',4'-trihydroxy-2'-oxopentyl)-amino-4-oxopyrimidine <=> 7,8-Dihydroneopterin 3'-triphosphate. 7,8-Dihydroneopterin 3'-triphosphate + H2O <=> 2,5-Diamino-6-(5'-triphosphoryl-3',4'-trihydroxy-2'-oxopentyl)-amino-4-oxopyrimidine (R04639, EC 3.5.4.16). Catalysed by GTP cyclohydrolase IA: GCH1.
5) 7,8-Dihydroneopterin 3'-triphosphate <=> 6-Pyruvoyltetrahydropterin. 7,8-Dihydroneopterin 3'-triphosphate <=> 6-Pyruvoyltetrahydropterin + Triphosphate (R04286, EC 4.2.3.12). Catalysed by 6-pyruvoyltetrahydropterin/6-carboxytetrahydropterin synthase: PTS (102742877).
6) 6-Pyruvoyltetrahydropterin <=> Tetrahydrobiopterin. Tetrahydrobiopterin + 2 NADP+ <=> 6-Pyruvoyltetrahydropterin + 2 NADPH + 2 H+ (R08208, EC 1.1.1.153). Catalysed by sepiapterin reductase: SPR (102731111).

Reaction sequence 29
1) UDP <=> dUDP. Reaction R02018 (RRM1, RRM2, RRM2B), as in step 7 of reaction sequence 13.
2) dUDP <=> dUTP. Reaction R02331 (NME7, NME4, NME3, 102735193, NME6, AK9), as in step 8 of reaction sequence 13.
3) dUTP <=> dUMP. dUTP + H2O <=> dUMP + Diphosphate (R02100, EC 3.6.1.23). Catalysed by dUTP diphosphatase: DUT (102731271).
4) dUMP <=> dTMP. dUMP + 5,10-Methylenetetrahydrofolate <=> Dihydrofolate + dTMP (R02101, EC 2.1.1.45). Catalysed by thymidylate synthase: TYMS (102745403).
5) dTMP <=> dTDP. ATP + dTMP <=> ADP + dTDP (R02094, EC 2.7.4.9). Catalysed by dTMP kinase: 102734541.
6) dTDP <=> dTTP. ATP + dTDP <=> ADP + dTTP (R02093, EC 2.7.4.6). Catalysed by nucleoside-diphosphate kinase: NME7, NME4, NME3, 102735193, NME6; adenylate/nucleoside-diphosphate kinase: AK9.

Reaction sequence 30
1) Pregnenolone <=> 17alpha-Hydroxypregnenolone. Reaction R03783 (CYP17A1), as in step 1 of reaction sequence 19.
2) 17alpha-Hydroxypregnenolone <=> Dehydroepiandrosterone. Reaction R08517 (CYP17A1), as in step 2 of reaction sequence 24.
3) Dehydroepiandrosterone <=> Androstenedione. Reaction R01837 (102742748), as in step 3 of reaction sequence 24.
4) Androstenedione <=> Testosterone. Testosterone + NAD+ <=> Androstenedione + NADH + H+ (R01836, EC 1.1.1.239, 1.1.1.51). Catalysed by aldo-keto reductase family 1 member C3: 102748666, 102748964; 17beta-estradiol 17-dehydrogenase / 3alpha(17beta)-hydroxysteroid dehydrogenase (NAD+): HSD17B2 (102731014); 17beta-estradiol 17-dehydrogenase / all-trans-retinol dehydrogenase (NAD+) / 3alpha(17beta)-hydroxysteroid dehydrogenase (NAD+): HSD17B6; 17beta-estradiol 17-dehydrogenase / 3alpha(17beta)-hydroxysteroid dehydrogenase (NAD+) / 3-oxoacyl-[acyl-carrier protein] reductase alpha subunit: HSD17B8 (102727323). Alternatively: Testosterone + NADP+ <=> Androstenedione + NADPH + H+ (R01838, EC 1.1.1.51, 1.1.1.64). Catalysed by aldo-keto reductase family 1 member C3: 102748666, 102748964; testosterone 17beta-dehydrogenase (NADP+): HSD17B3.
5) Testosterone <=> Dihydrotestosterone. Dihydrotestosterone + NADP+ <=> Testosterone + NADPH + H+ (R02497, EC 1.3.1.22). Catalysed by 3-oxo-5-alpha-steroid 4-dehydrogenase 1: SRD5A1; 3-oxo-5-alpha-steroid 4-dehydrogenase 2: SRD5A2 (102731648); 3-oxo-5-alpha-steroid 4-dehydrogenase 3 / polyprenol reductase: SRD5A3 (102725779).

Reaction sequence 31
1) Progesterone <=> 17alpha-Hydroxyprogesterone. Progesterone + [Reduced NADPH---hemoprotein reductase] + Oxygen <=> 17alpha-Hydroxyprogesterone + [Oxidized NADPH---hemoprotein reductase] + H2O (R02211, EC 1.14.14.19). Catalysed by steroid 17alpha-monooxygenase / 17alpha-hydroxyprogesterone deacetylase: CYP17A1.
2) 17alpha-Hydroxyprogesterone <=> 11-Deoxycortisol. 17alpha-Hydroxyprogesterone + [Reduced NADPH---hemoprotein reductase] + Oxygen <=> 11-Deoxycortisol + [Oxidized NADPH---hemoprotein reductase] + H2O (R03326, EC 1.14.14.16). Catalysed by steroid 21-monooxygenase: CYP21A2 (102737081).
3) 11-Deoxycortisol <=> Cortisol. 11-Deoxycortisol + 2 Reduced ferredoxin + Oxygen + 2 H+ <=> Cortisol + 2 Oxidized ferredoxin + H2O (R02843, EC 1.14.15.4). Catalysed by steroid 11beta-monooxygenase: 102732818.
4) Cortisol <=> Cortisone. Cortisol + NAD+ <=> Cortisone + NADH + H+ (R02834, EC 1.1.1.-). Catalysed by corticosteroid 11-beta-dehydrogenase isozyme 2: HSD11B2 (102728555). Alternatively: Cortisol + NADP+ <=> Cortisone + NADPH + H+ (R02836, EC 1.1.1.146). Catalysed by corticosteroid 11-beta-dehydrogenase isozyme 1: HSD11B1 (102727001), HSD11B1L (102734536), 102743807.

Reaction sequence 32
1) Ammonia <=> Carbamoyl phosphate. 2 ATP + Ammonia + CO2 + H2O <=> 2 ADP + Orthophosphate + Carbamoyl phosphate (R00149, EC 6.3.4.16). Catalysed by carbamoyl-phosphate synthase (ammonia): CPS1 (102728411).
2) Carbamoyl phosphate + L-Ornithine <=> L-Citrulline. Carbamoyl phosphate + L-Ornithine <=> Orthophosphate + L-Citrulline (R01398, EC 2.1.3.3). Catalysed by ornithine carbamoyltransferase: OTC (102738735).
3) L-Citrulline + L-Aspartate <=> N-(L-Arginino)succinate. ATP + L-Citrulline + L-Aspartate <=> AMP + Diphosphate + N-(L-Arginino)succinate (R01954, EC 6.3.4.5). Catalysed by argininosuccinate synthase: ASS1 (102736815).
4) N-(L-Arginino)succinate <=> L-Arginine + Fumarate. N-(L-Arginino)succinate <=> Fumarate + L-Arginine (R01086, EC 4.3.2.1). Catalysed by argininosuccinate lyase: ASL (102735042).
5) L-Arginine <=> L-Ornithine + Urea. L-Arginine + H2O <=> L-Ornithine + Urea (R00551, EC 3.5.3.1). Catalysed by arginase: ARG2 (102733288), ARG1 (102747585).

Reaction sequence 33
1) IMP <=> Xanthosine 5'-phosphate. IMP + NAD+ + H2O <=> Xanthosine 5'-phosphate + NADH + H+ (R01130, EC 1.1.1.205). Catalysed by IMP dehydrogenase: IMPDH2 (102738468), IMPDH1 (102750004).
2) Xanthosine 5'-phosphate <=> GMP. ATP + Xanthosine 5'-phosphate + Ammonia <=> AMP + Diphosphate + GMP (R01230, EC 6.3.5.2). Catalysed by GMP synthase (glutamine-hydrolysing): GMPS (102745306). Alternatively: ATP + Xanthosine 5'-phosphate + L-Glutamine + H2O <=> AMP + Diphosphate + GMP + L-Glutamate (R01231, EC 6.3.5.2). Catalysed by GMP synthase (glutamine-hydrolysing): GMPS.
3) GMP <=> GDP. ATP + GMP <=> ADP + GDP (R00332, EC 2.7.4.8). Catalysed by guanylate kinase: GUK1 (102730369).
4) GDP <=> GTP. ATP + GDP <=> ADP + GTP (R00330, EC 2.7.4.6). Catalysed by nucleoside-diphosphate kinase: NME7, NME4, NME3, 102735193, NME6; adenylate/nucleoside-diphosphate kinase: AK9.

Reaction sequence 34
1) UMP <=> UDP. ATP + UMP <=> ADP + UDP (R00158, EC 2.7.4.14). Catalysed by UMP-CMP kinase: 102732620, CMPK1 (102750737); UMP-CMP kinase 2, mitochondrial: CMPK2 (102748791).
2) UDP <=> UTP. ATP + UDP <=> ADP + UTP (R00156, EC 2.7.4.6). Catalysed by nucleoside-diphosphate kinase: NME7, NME4, NME3, 102735193, NME6; adenylate/nucleoside-diphosphate kinase: AK9.
3) UTP <=> CTP. ATP + UTP + Ammonia <=> ADP + Orthophosphate + CTP (R00571, EC 6.3.4.2). Catalysed by CTP synthase: CTPS2 (102732081), CTPS1 (102737259). Alternatively: ATP + UTP + L-Glutamine + H2O <=> ADP + Orthophosphate + CTP + L-Glutamate (R00573, EC 6.3.4.2). Catalysed by CTP synthase: CTPS2, CTPS1.
4) CTP <=> CDP. ATP + CDP <=> ADP + CTP (R00570, EC 2.7.4.6). Catalysed by nucleoside-diphosphate kinase: NME7, NME4, NME3, 102735193, NME6; adenylate/nucleoside-diphosphate kinase: AK9.

Reaction sequence 35
1) Palmitoyl-CoA <=> 3-Dehydrosphinganine. Palmitoyl-CoA + L-Serine <=> 3-Dehydrosphinganine + CoA + CO2 (R01281, EC 2.3.1.50). Catalysed by serine palmitoyltransferase: SPTLC1 (102729377), SPTLC3 (102735885), SPTLC2 (102742919).
2) 3-Dehydrosphinganine <=> Sphinganine. Sphinganine + NADP+ <=> 3-Dehydrosphinganine + NADPH + H+ (R02978, EC 1.1.1.102). Catalysed by 3-dehydrosphinganine reductase: KDSR (102744252).
3) Sphinganine <=> Dihydroceramide. Acyl-CoA + Sphinganine <=> CoA + Dihydroceramide (R06517, EC 2.3.1.291, 2.3.1.297, 2.3.1.298, 2.3.1.299). Catalysed by sphingoid base N-stearoyltransferase: CERS1 (102730097); sphingoid base N-palmitoyltransferase: CERS6 (102725602), CERS5 (102729437); very-long-chain ceramide synthase: CERS2 (102733033), CERS4 (102745961); very-long-chain ceramide synthase / ultra-long-chain ceramide synthase: CERS3 (102728855).
4) Dihydroceramide <=> N-Acylsphingosine. Dihydroceramide + 2 Ferrocytochrome b5 + Oxygen + 2 H+ <=> N-Acylsphingosine + 2 Ferricytochrome b5 + 2 H2O (R06519, EC 1.14.19.17). Catalysed by sphingolipid 4-desaturase/C4-monooxygenase: DEGS2 (102730662), DEGS1 (102747118).
5) N-Acylsphingosine <=> Sphingosine. N-Acylsphingosine + H2O <=> Fatty acid + Sphingosine (R01494, EC 3.5.1.23). Catalysed by alkaline ceramidase: ACER1 (102731239), ACER2 (102751101); acid ceramidase: ASAH1 (102745505); neutral ceramidase: ASAH2 (102736791), 102739616.

Reaction sequence 36
1) (Glc)3 (GlcNAc)2 (Man)9 (Asn)1 <=> (Glc)2 (GlcNAc)2 (Man)9 (Asn)1. H2O + G00009 <=> beta-D-Glucose + G00171 (R05979, EC 3.2.1.106). Catalysed by mannosyl-oligosaccharide glucosidase: MOGS (102729439).
2) (Glc)2 (GlcNAc)2 (Man)9 (Asn)1 <=> (Glc)1 (GlcNAc)2 (Man)9 (Asn)1. H2O + G00171 <=> D-Glucose + G00010 (R05980, EC 3.2.1.207). Catalysed by mannosyl-oligosaccharide alpha-1,3-glucosidase: GANAB (102741257).
3) (Glc)1 (GlcNAc)2 (Man)9 (Asn)1 <=> (GlcNAc)2 (Man)9 (Asn)1. H2O + G00010 <=> D-Glucose + G00011 (R05981, EC 3.2.1.207). Catalysed by mannosyl-oligosaccharide alpha-1,3-glucosidase: GANAB.
4) (GlcNAc)2 (Man)9 (Asn)1 <=> (GlcNAc)2 (Man)8 (Asn)1. H2O + G00011 <=> D-Mannose + G10694 (R06722, EC 3.2.1.209). Catalysed by endoplasmic reticulum Man9GlcNAc2 1,2-alpha-mannosidase: MAN1B1 (102737692).
5) (GlcNAc)2 (Man)8 (Asn)1 <=> (GlcNAc)2 (Man)5 (Asn)1. G10694 + 3 H2O <=> G00012 + 3 D-Mannose (R12479, EC 3.2.1.113). Catalysed by mannosyl-oligosaccharide alpha-1,2-mannosidase: MAN1A1 (102736930), MAN1A2 (102741906).

Reaction sequence 37 (genes listed for only part of it)
1) Keratan sulfate <=> (Gal)2 (GlcNAc)2 (S)3. Reaction R07805. No gene is listed for this step.
2) (Gal)2 (GlcNAc)2 (S)3 <=> (Gal)2 (GlcNAc)2 (S)2. G01945 + H2O <=> G01977 + Sulfate (R07806, EC 3.1.6.4). Catalysed by N-acetylgalactosamine-6-sulfatase: GALNS (102727198), GALNS (102728108).
3) (Gal)2 (GlcNAc)2 (S)2 <=> (Gal)1 (GlcNAc)2 (S)2. G01977 + H2O <=> G13073 + D-Galactose (R07807, EC 3.2.1.23). Catalysed by beta-galactosidase: GLB1 (102744220).
4) (Gal)1 (GlcNAc)2 (S)2 <=> (Gal)1 (GlcNAc)2 (S)1. G13073 + H2O <=> G13074 + Sulfate (R07808, EC 3.1.6.14). Catalysed by N-acetylglucosamine-6-sulfatase: GNS (102747357).
5) (Gal)1 (GlcNAc)2 (S)1 <=> (Gal)1 (GlcNAc)1 (S)1. G13074 + H2O <=> G01391 + N-Acetyl-D-glucosamine (R07809, EC 3.2.1.52). Catalysed by hexosaminidase: HEXB (102726790), HEXA (102744923).
* Alternative to steps 4-5: (Gal)1 (GlcNAc)2 (S)2 <=> (Gal)1 (GlcNAc)1 (S)1. G13073 + H2O <=> G01391 + N-Acetyl-D-glucosamine 6-sulfate (R07810, EC 3.2.1.52). Catalysed by hexosaminidase: HEXB, HEXA.

Reaction sequence 38
1) GTP <=> (8S)-3',8-Cyclo-7,8-dihydroguanosine 5'-triphosphate. GTP + S-Adenosyl-L-methionine + Reduced acceptor <=> (8S)-3',8-Cyclo-7,8-dihydroguanosine 5'-triphosphate + 5'-Deoxyadenosine + L-Methionine + Acceptor (R09394, EC 4.1.99.22). Catalysed by GTP 3',8-cyclase / cyclic pyranopterin monophosphate synthase: MOCS1 (102737613).
2) (8S)-3',8-Cyclo-7,8-dihydroguanosine 5'-triphosphate <=> Precursor Z. (8S)-3',8-Cyclo-7,8-dihydroguanosine 5'-triphosphate + H2O <=> Precursor Z + Diphosphate (R11372, EC 4.6.1.17). Catalysed by GTP 3',8-cyclase / cyclic pyranopterin monophosphate synthase: MOCS1.
3) Precursor Z <=> Molybdopterin. Precursor Z + 2 Thiocarboxy-[sulfur-carrier protein] <=> Molybdopterin + 2 Sulfur-carrier protein (R09395, EC 2.8.1.12). Catalysed by molybdopterin synthase catalytic subunit: MOCS2 (102732060).
4) Molybdopterin <=> Adenylated molybdopterin. ATP + Molybdopterin <=> Diphosphate + Adenylated molybdopterin (R09726, EC 2.7.7.75). Catalysed by gephyrin: GPHN (102739689).
5) Adenylated molybdopterin <=> Molybdoenzyme molybdenum cofactor. Adenylated molybdopterin + Molybdate <=> Molybdoenzyme molybdenum cofactor + AMP + H2O (R09735, EC 2.10.1.1). Catalysed by gephyrin: GPHN.

Reaction sequence 39
1) GMP <=> Guanosine. GMP + H2O <=> Guanosine + Orthophosphate (R01227, EC 3.1.3.5). Catalysed by 5'-nucleotidase: NT5C1A, NT5C2, NT5C, NT5C1B, NT5DC4, NT5M; 5'-nucleotidase: NT5E.
2) Guanosine <=> Guanine. Guanosine + Orthophosphate <=> Guanine + alpha-D-Ribose 1-phosphate (R02147, EC 2.4.2.1). Catalysed by purine-nucleoside phosphorylase: PNP; purine-nucleoside/S-methyl-5'-thioadenosine phosphorylase / adenosine deaminase: LACC1.
3) Guanine <=> Xanthine. Guanine + H2O <=> Xanthine + Ammonia (R01676, EC 3.5.4.3). Catalysed by guanine deaminase: GDA (102750212), 102750686.
4) Xanthine <=> Urate. Reaction R02103 (XDH), as in step 7 of reaction sequence 12. Alternatively: Reaction R02107 (XDH), as in step 7 of reaction sequence 12.

Reaction sequence 40 (genes listed for only part of it)
1) UDP-N-acetyl-alpha-D-glucosamine <=> N-Acetyl-D-mannosamine. UDP-N-acetyl-alpha-D-glucosamine + H2O <=> N-Acetyl-D-mannosamine + UDP (R00414, EC 3.2.1.183). Catalysed by bifunctional UDP-N-acetylglucosamine 2-epimerase / N-acetylmannosamine kinase: GNE (102741133).
2) N-Acetyl-D-mannosamine <=> N-Acetyl-D-mannosamine 6-phosphate. ATP + N-Acetyl-D-mannosamine <=> ADP + N-Acetyl-D-mannosamine 6-phosphate (R02705, EC 2.7.1.60). Catalysed by bifunctional UDP-N-acetylglucosamine 2-epimerase / N-acetylmannosamine kinase: GNE.
3) N-Acetyl-D-mannosamine 6-phosphate <=> N-Acetylneuraminate 9-phosphate. N-Acetylneuraminate 9-phosphate + Orthophosphate <=> N-Acetyl-D-mannosamine 6-phosphate + Phosphoenolpyruvate + H2O (R04435, EC 2.5.1.56, 2.5.1.57). Catalysed by sialic acid synthase: NANS (102730978).
4) N-Acetylneuraminate 9-phosphate <=> N-Acetylneuraminate. N-Acetylneuraminate 9-phosphate + H2O <=> N-Acetylneuraminate + Orthophosphate (R01805, EC 3.1.3.29). Catalysed by N-acylneuraminate-9-phosphatase: NANP (102746574).
5) N-Acetylneuraminate <=> CMP-N-acetylneuraminate. CTP + N-Acetylneuraminate <=> Diphosphate + CMP-N-acetylneuraminate (R01117, EC 2.7.7.43). Catalysed by N-acylneuraminate/3-deoxy-D-glycero-D-galacto-nononate cytidylyltransferase: CMAS (102734020).
6) CMP-N-acetylneuraminate <=> CMP-N-glycoloylneuraminate. Reaction R01115. No gene is listed for this step.

Reaction sequence 41
1) L-Tyrosine <=> 3-Iodo-L-tyrosine. Hydroiodic acid + 3-Iodo-L-tyrosine <=> Iodine + L-Tyrosine (R03539, EC 1.11.1.8). Catalysed by thyroid peroxidase: TPO (102736066).
2) 3-Iodo-L-tyrosine <=> 3,5-Diiodo-L-tyrosine. Hydroiodic acid + 3,5-Diiodo-L-tyrosine <=> 3-Iodo-L-tyrosine + Iodine (R03973, EC 1.11.1.8). Catalysed by thyroid peroxidase: TPO.
3) 3,5-Diiodo-L-tyrosine <=> Triiodothyronine. 3-Iodo-L-tyrosine + 3,5-Diiodo-L-tyrosine + Hydrogen peroxide <=> Triiodothyronine + Dehydroalanine + 2 H2O (R03953, EC 1.11.1.8). Catalysed by thyroid peroxidase: TPO.
4) From the product of step 2: 3,5-Diiodo-L-tyrosine <=> Thyroxine. 2 3,5-Diiodo-L-tyrosine + Hydrogen peroxide <=> Thyroxine + Dehydroalanine + 2 H2O (R03208, EC 1.11.1.8). Catalysed by thyroid peroxidase: TPO.

This pathway is Metabolic pathways - Leptonychotes weddellii (Weddell seal).
KEGG pathway lww01100
